One subsystem of AGORA2 Ruminococcus sp 5 1 39BFAA, a genome-scale metabolic model of Ruminococcus sp 5 1 39BFAA, version 2.01: 6 reactions and 9 genes.

1. 8-amino-7-oxononanoate synthase, EC 2.3.1.47
   L-alanine + proton + Pimeloyl-CoA <=> 8-Amino-7-oxononanoate + Carbon dioxide + Coenzyme A  (cytosol)

2. adenosylmethionine-8-amino-7-oxononanoate transaminase, EC 2.6.1.62
   8-Amino-7-oxononanoate + S-Adenosyl-L-methionine <=> S-Adenosyl-4-methylthio-2-oxobutanoate + 7,8-Diaminononanoate  (cytosol)
   Genes: 457412.4.3401.peg

3. dethiobiotin synthase, EC 6.3.3.3
   ATP + Carbon dioxide + 7,8-Diaminononanoate => ADP + Dethiobiotin + 3 proton + hydrogenphosphate  (cytosol)
   Genes: 457412.4.3402.peg

4. Biotin synthase, EC 2.8.1.6
   S-Adenosyl-L-methionine + Dethiobiotin + Sulfur => Biotin + 5-Deoxyadenosine + proton + L-methionine  (cytosol)
   Genes: 457412.4.3403.peg

5. biotin-[acetyl-CoA-carboxylase] ligase, irreversible, EC 6.2.1.11, 6.3.4.9, 6.3.4.10, 6.3.4.11, 6.3.4.15
   Biotinyl-5-AMP + Diphosphate => ATP + Biotin + proton  (cytosol)
   Genes: 457412.4.peg.2654 or 457412.4.peg.3124

6. biotin-carboxyl-carrier-protein:carbon-dioxide ligase (ADP-forming)
   Holocarboxylase (biotin covalent bound to Lys residue of apoC) + ATP + Bicarbonate => ADP + Carboxybiotin-carboxyl-carrier protein + proton + hydrogenphosphate  (cytosol)
   Genes: (457412.4.peg.2654 and 457412.4.peg.3004 and 457412.4.peg.3005) or (457412.4.peg.2654 and 457412.4.peg.686 and 457412.4.peg.688) or (457412.4.peg.3004 and 457412.4.peg.3005 and 457412.4.peg.3124) or (457412.4.peg.3124 and 457412.4.peg.686 and 457412.4.peg.688)

Genes: 457412.4.3401.peg, 457412.4.peg.2654, 457412.4.peg.3124, 457412.4.peg.3004, 457412.4.peg.3005, 457412.4.peg.686, 457412.4.peg.688, 457412.4.3403.peg, 457412.4.3402.peg

Subsystem: Biotin metabolism